Thiamine metabolism in Escherichia coli KTE229
Subsystem of AGORA2 Escherichia coli KTE229, a genome-scale metabolic model of Escherichia coli KTE229, version 2.01. It holds 15 reactions and 22 genes.

- 5-amino-1-(5-phospho-D-ribosyl)imidazole + H2O → 4-Amino-5-hydroxymethyl-2-methylpyrimidine + glycolaldehyde + 0.5 O2 + phosphate in the cytosol. 4-amino-5-hydroxymethyl-2-methylpyrimidine synthetase, encoded by A17W_RS09475.
- 4-Amino-5-hydroxymethyl-2-methylpyrimidine + ATP → 4-Amino-2-methyl-5-phosphomethylpyrimidine + ADP + H+ in the cytosol. hydroxymethylpyrimidine kinase (ATP) (EC 2.7.1.49), encoded by A17W_RS19750.
- 4-Amino-2-methyl-5-phosphomethylpyrimidine + ATP → 2-Methyl-4-amino-5-hydroxymethylpyrimidine diphosphate + ADP in the cytosol. phosphomethylpyrimidine kinase (EC 2.7.4.7), encoded by 1181775.3.882_18.peg.
- 2-Methyl-4-amino-5-hydroxymethylpyrimidine diphosphate + 4-Methyl-5-(2-phosphoethyl)-thiazole + H+ → Diphosphate + Thiamin monophosphate in the cytosol. thiamine-phosphate diphosphorylase (EC 2.5.1.3), encoded by A17W_RS09480.
- H2O + Thiamin monophosphate → phosphate + Thiamin in the cytosol. Thiamin Phosphatase (EC 3.1.3.1, 3.1.3.100, 3.1.3.2), encoded by WP_001298457.1.
- ATP + Thiamin → ADP + H+ + Thiamin monophosphate in the cytosol. thiamine kinase (EC 2.7.1.89), encoded by A17W_RS01645 or WP_001116600.1.
- ATP + Thiamin monophosphate → ADP + Thiamine diphosphate in the cytosol. thiamine-phosphate kinase (EC 2.7.4.16), encoded by WP_000742109.1 or A17W_RS04880.
- 2-Methyl-4-amino-5-hydroxymethylpyrimidine diphosphate + 4-Methyl-5-[2-(phosphonooxy)ethyl]-1,3-thiazole-2-carboxylate + 2 H+ ⇌ CO2 + Diphosphate + Thiamin monophosphate in the cytosol. Thiamine-phosphate diphosphorylase, encoded by 1181775.3.3033_5.peg.
- H2O + Thiamin → 4-Amino-5-hydroxymethyl-2-methylpyrimidine + 4-Methyl-5-(2-hydroxyethyl)-thiazole + H+ in the cytosol. thiaminase (EC 3.5.99.2), encoded by WP_000766886.1 or WP_001237072.1 or A17W_RS03820.
- 4-Methyl-5-(2-hydroxyethyl)-thiazole + ATP → 4-Methyl-5-(2-phosphoethyl)-thiazole + ADP + H+ in the cytosol. hydroxyethylthiazole kinase (EC 2.7.1.50), encoded by WP_001195614.1 or A17W_RS19745.
- 5-amino-1-(5-phospho-D-ribosyl)imidazole + H2O + NAD+ → 4-Amino-2-methyl-5-phosphomethylpyrimidine + 2 Formate + 3 H+ + NADH in the cytosol. 4-amino-2-methyl-5-phosphomethylpyrimidine synthetase, no gene assigned.
- 5-amino-1-(5-phospho-D-ribosyl)imidazole + S-Adenosyl-L-methionine → 4-Amino-2-methyl-5-phosphomethylpyrimidine + carbon monoxide + 5-Deoxyadenosine + Formate + 2 H+ + L-methionine in the cytosol. 4-amino-2-methyl-5-phosphomethylpyrimidine synthetase, encoded by 1181775.3.3034_16.peg.
- Adenylyl-[ThiS protein] + S-sulfanylcysteine-[IscS protein] + NADPH ⇌ AMP + HS-[IscS protein] + NADP+ + Thiocarboxy-[ThiS protein] in the cytosol. tRNA uracil 4-sulfurtransferase, encoded by 1181775.3.4041_15.peg.
- 1-deoxy-D-xylulose 5-phosphate + Iminoglycine + Thiocarboxy-[ThiS protein] ⇌ 2-[(2R,5Z)-2-Carboxy-4-methylthiazol-5(2H)-ylidene]ethyl phosphate + 2 H2O + H+ + [ThiS protein] in the cytosol. Thiazole synthase, encoded by 1181775.3.3030.peg.
- ATP + L-cysteine + 1-deoxy-D-xylulose 5-phosphate + L-tyrosine → 4-Hydroxy-benzyl alcohol + 4-Methyl-5-(2-phosphoethyl)-thiazole + L-alanine + AMP + CO2 + H2O + H+ + Diphosphate in the cytosol. thiazole phosphate synthesis, encoded by A17W_RS09495 and A17W_RS09485 and unknown gene and (WP_001166228.1 or A17W_RS09490) and unknown genes.

Genes: A17W_RS09475, 1181775.3.3034_16.peg, 1181775.3.3030.peg, WP_001195614.1, A17W_RS19745, A17W_RS19750, 1181775.3.882_18.peg, 1181775.3.4041_15.peg, WP_001298457.1, A17W_RS09495, A17W_RS09485, WP_001166228.1, A17W_RS09490, A17W_RS01645, WP_001116600.1, WP_000766886.1, WP_001237072.1, A17W_RS03820, WP_000742109.1, A17W_RS04880, A17W_RS09480, 1181775.3.3033_5.peg